A KEGG organism pathway
Organism: Butyrivibrio proteoclasticus (Prokaryotes > Bacteria > Clostridia > Butyrivibrio)
Derived from the reference map by orthology, which does not show that the pathway is active here.

[Reaction sequence 1]
(1) D-Fructose 6-phosphate + D-Glyceraldehyde 3-phosphate <=> D-Erythrose 4-phosphate + D-Xylulose 5-phosphate (R01067, EC 2.2.1.1). Catalysed by transketolase: tktB1 (bpr_I2193), tktA1 (bpr_I2194), tktB2 (bpr_I2195), tktA2 (bpr_I2196), tktB3 (bpr_I2812), tktA3 (bpr_I2813).
(2) D-Erythrose 4-phosphate + D-Fructose 6-phosphate <=> Sedoheptulose 7-phosphate + D-Glyceraldehyde 3-phosphate. Sedoheptulose 7-phosphate + D-Glyceraldehyde 3-phosphate <=> D-Erythrose 4-phosphate + D-Fructose 6-phosphate (R08575, EC 2.2.1.2). Catalysed by transaldolase: bpr_I1511.
(3) Sedoheptulose 7-phosphate + D-Glyceraldehyde 3-phosphate <=> D-Ribose 5-phosphate + D-Xylulose 5-phosphate (R01641, EC 2.2.1.1). Catalysed by transketolase: tktB1, tktA1, tktB2, tktA2, tktB3, tktA3.
(4) D-Xylulose 5-phosphate <=> D-Ribulose 5-phosphate. D-Ribulose 5-phosphate <=> D-Xylulose 5-phosphate (R01529, EC 5.1.3.1). Catalysed by ribulose-phosphate 3-epimerase: bpr_I0510, rpe (bpr_I2811).
(5) D-Ribulose 5-phosphate <=> D-Ribose 5-phosphate. D-Ribose 5-phosphate <=> D-Ribulose 5-phosphate (R01056, EC 5.3.1.6). Catalysed by ribose 5-phosphate isomerase B: rpiB1 (bpr_I0273), rpiB2 (bpr_III145).

[Reaction sequence 2]
(1) D-Galacturonate <=> D-Tagaturonate (R01983, EC 5.3.1.12). Catalysed by glucuronate isomerase: uxaC (bpr_I1591).
(2) D-Tagaturonate <=> D-Altronate. D-Altronate + NAD+ <=> D-Tagaturonate + NADH + H+ (R02555, EC 1.1.1.58). Catalysed by tagaturonate reductase: uxaB (bpr_I1275).
(3) D-Altronate <=> 2-Dehydro-3-deoxy-D-gluconate. D-Altronate <=> 2-Dehydro-3-deoxy-D-gluconate + H2O (R01540, EC 4.2.1.7). Catalysed by altronate hydrolase: uxaA (bpr_I1590).
(4) 2-Dehydro-3-deoxy-D-gluconate <=> 2-Dehydro-3-deoxy-6-phospho-D-gluconate. ATP + 2-Dehydro-3-deoxy-D-gluconate <=> ADP + 2-Dehydro-3-deoxy-6-phospho-D-gluconate (R01541, EC 2.7.1.45). Catalysed by 2-dehydro-3-deoxygluconokinase: kdgK (bpr_I0932), bpr_I2916.
(5) 2-Dehydro-3-deoxy-6-phospho-D-gluconate <=> Pyruvate + D-Glyceraldehyde 3-phosphate. 2-Dehydro-3-deoxy-6-phospho-D-gluconate <=> D-Glyceraldehyde 3-phosphate + Pyruvate (R05605, EC 4.1.2.14). Catalysed by 2-dehydro-3-deoxyphosphogluconate aldolase / (4S)-4-hydroxy-2-oxoglutarate aldolase: bpr_I0931.

[Reaction sequence 3]
(1) Acetyl-CoA <=> Acetyl phosphate. Acetyl-CoA + Orthophosphate <=> CoA + Acetyl phosphate (R00230, EC 2.3.1.8). Catalysed by phosphate acetyltransferase: pta (bpr_III011).
(2) Acetyl phosphate <=> Acetate. ATP + Acetate <=> ADP + Acetyl phosphate (R00315, EC 2.7.2.1). Catalysed by acetate kinase: ackA (bpr_I1580).

[Reaction sequence 4 (genes listed for only part of it)]
(1) CO2 + D-Ribulose 1,5-bisphosphate <=> 3-Phospho-D-glycerate. Reaction R00024. No gene is listed for this step.
(2) 3-Phospho-D-glycerate <=> 3-Phospho-D-glyceroyl phosphate. ATP + 3-Phospho-D-glycerate <=> ADP + 3-Phospho-D-glyceroyl phosphate (R01512, EC 2.7.2.3). Catalysed by phosphoglycerate kinase: pgk (bpr_I2049).
(3) 3-Phospho-D-glyceroyl phosphate <=> D-Glyceraldehyde 3-phosphate. D-Glyceraldehyde 3-phosphate + Orthophosphate + NAD+ <=> 3-Phospho-D-glyceroyl phosphate + NADH + H+ (R01061, EC 1.2.1.12). Catalysed by glyceraldehyde 3-phosphate dehydrogenase (phosphorylating): gap (bpr_I2050).
(4) D-Glyceraldehyde 3-phosphate <=> Glycerone phosphate (R01015, EC 5.3.1.1). Catalysed by triosephosphate isomerase (TIM): tpiA (bpr_I2048).
(5) D-Glyceraldehyde 3-phosphate + Glycerone phosphate <=> D-Fructose 1,6-bisphosphate. D-Fructose 1,6-bisphosphate <=> Glycerone phosphate + D-Glyceraldehyde 3-phosphate (R01068, EC 4.1.2.13). Catalysed by fructose-bisphosphate aldolase, class II: fbaA (bpr_I2903).
(6) D-Fructose 1,6-bisphosphate <=> D-Fructose 6-phosphate. D-Fructose 1,6-bisphosphate + H2O <=> D-Fructose 6-phosphate + Orthophosphate (R00762, EC 3.1.3.11). Catalysed by fructose-1,6-bisphosphatase III: fbp (bpr_I2084).
(7) D-Fructose 6-phosphate + D-Glyceraldehyde 3-phosphate <=> D-Erythrose 4-phosphate + D-Xylulose 5-phosphate. Reaction R01067 (tktB1, tktA1, tktB2, tktA2, tktB3, tktA3), as in step 1 of reaction sequence 1.
(8) D-Erythrose 4-phosphate + Glycerone phosphate <=> Sedoheptulose 1,7-bisphosphate. Sedoheptulose 1,7-bisphosphate <=> Glycerone phosphate + D-Erythrose 4-phosphate (R01829, EC 4.1.2.13). Catalysed by fructose-bisphosphate aldolase, class II: fbaA.
(9) From the product of step 7: D-Erythrose 4-phosphate + D-Fructose 6-phosphate <=> Sedoheptulose 7-phosphate + D-Glyceraldehyde 3-phosphate. Reaction R08575 (bpr_I1511), as in step 2 of reaction sequence 1.
(10) From the product of step 8: Sedoheptulose 1,7-bisphosphate <=> Sedoheptulose 7-phosphate. Reaction R01845. No gene is listed for this step.
(11) Sedoheptulose 7-phosphate + D-Glyceraldehyde 3-phosphate <=> D-Ribose 5-phosphate + D-Xylulose 5-phosphate. Reaction R01641 (tktB1, tktA1, tktB2, tktA2, tktB3, tktA3), as in step 3 of reaction sequence 1.
(12) D-Ribose 5-phosphate <=> D-Ribulose 5-phosphate. Reaction R01056 (rpiB1, rpiB2), as in step 5 of reaction sequence 1.
(13) From the product of step 11: D-Xylulose 5-phosphate <=> D-Ribulose 5-phosphate. Reaction R01529 (bpr_I0510, rpe), as in step 4 of reaction sequence 1.
(14) D-Ribulose 5-phosphate <=> D-Ribulose 1,5-bisphosphate. Reaction R01523. No gene is listed for this step.

[Reaction sequence 5 (genes listed for only part of it)]
(1) beta-D-Glucose 6-phosphate <=> D-Glucono-1,5-lactone 6-phosphate. Reaction R02736 or R10907. No gene is listed for this step.
(2) D-Glucono-1,5-lactone 6-phosphate <=> 6-Phospho-D-gluconate. D-Glucono-1,5-lactone 6-phosphate + H2O <=> 6-Phospho-D-gluconate (R02035, EC 3.1.1.31). Catalysed by 6-phosphogluconolactonase: bpr_I1331.
(3) 6-Phospho-D-gluconate <=> D-Ribulose 5-phosphate. Reaction R01528 or R10221. No gene is listed for this step.
(4) D-Ribulose 5-phosphate <=> D-Xylulose 5-phosphate. Reaction R01529 (bpr_I0510, rpe), as in step 4 of reaction sequence 1.
(5) From the product of step 3: D-Ribulose 5-phosphate <=> D-Ribose 5-phosphate. Reaction R01056 (rpiB1, rpiB2), as in step 5 of reaction sequence 1.
(6) D-Ribose 5-phosphate + D-Xylulose 5-phosphate <=> Sedoheptulose 7-phosphate + D-Glyceraldehyde 3-phosphate. Reaction R01641 (tktB1, tktA1, tktB2, tktA2, tktB3, tktA3), as in step 3 of reaction sequence 1.
(7) Sedoheptulose 7-phosphate + D-Glyceraldehyde 3-phosphate <=> D-Erythrose 4-phosphate + D-Fructose 6-phosphate. Reaction R08575 (bpr_I1511), as in step 2 of reaction sequence 1.
(8) D-Erythrose 4-phosphate + D-Xylulose 5-phosphate <=> D-Fructose 6-phosphate + D-Glyceraldehyde 3-phosphate. Reaction R01067 (tktB1, tktA1, tktB2, tktA2, tktB3, tktA3), as in step 1 of reaction sequence 1.
(9) D-Fructose 6-phosphate <=> alpha-D-Glucose 6-phosphate. alpha-D-Glucose 6-phosphate <=> D-Fructose 6-phosphate (R13199, EC 5.3.1.9). Catalysed by glucose-6-phosphate isomerase: gpi (bpr_I0035).
(10) alpha-D-Glucose 6-phosphate <=> beta-D-Glucose 6-phosphate (R02739, EC 5.3.1.9). Catalysed by glucose-6-phosphate isomerase: gpi.

[Further reactions]
* Acetyl-CoA <=> Malonyl-CoA. ATP + Acetyl-CoA + HCO3- <=> ADP + Orthophosphate + Malonyl-CoA (R00742, EC 6.4.1.2). Catalysed by acetyl-CoA carboxylase, biotin carboxylase subunit: accC (bpr_I1271); acetyl-CoA carboxylase carboxyl transferase subunit alpha: accA (bpr_I1273); acetyl-CoA carboxylase carboxyl transferase subunit beta: accD (bpr_I1272); acetyl-CoA carboxylase biotin carboxyl carrier protein: accB (bpr_I1269).
* Fumarate <=> (S)-Malate. (S)-Malate <=> Fumarate + H2O (R01082, EC 4.2.1.2). Catalysed by fumarate hydratase subunit alpha: fumA (bpr_I0078); fumarate hydratase subunit beta: fumB (bpr_I0079).
* Acetoacetyl-CoA <=> Acetyl-CoA. 2 Acetyl-CoA <=> CoA + Acetoacetyl-CoA (R00238, EC 2.3.1.9). Catalysed by acetyl-CoA C-acetyltransferase: thlA2 (bpr_I2475), thlA1 (bpr_I2488).
* 2-Hydroxymuconate <=> gamma-Oxalocrotonate (R03966, EC 5.3.2.6). Catalysed by 4-oxalocrotonate tautomerase: bpr_I2734.
* 2-Hydroxy-5-methyl-cis,cis-muconate <=> 2-Oxo-5-methyl-cis-muconate (R05389, EC 5.3.2.6). Catalysed by 4-oxalocrotonate tautomerase: bpr_I2734.
* Acetyl-CoA <=> Pyruvate. 2 Reduced ferredoxin + Acetyl-CoA + CO2 + 2 H+ <=> 2 Oxidized ferredoxin + Pyruvate + CoA (R01196, EC 1.2.7.1). Catalysed by pyruvate-ferredoxin/flavodoxin oxidoreductase: bpr_I0269.
* Acetyl-CoA <=> Pyruvate. Pyruvate + CoA + Oxidized flavodoxin <=> Acetyl-CoA + CO2 + Reduced flavodoxin (R10866, EC 1.2.8.1). Catalysed by pyruvate-ferredoxin/flavodoxin oxidoreductase: bpr_I0269.
* Pyruvate <=> Phosphoenolpyruvate. ATP + Pyruvate + Orthophosphate <=> AMP + Phosphoenolpyruvate + Diphosphate (R00206, EC 2.7.9.1). Catalysed by pyruvate, orthophosphate dikinase: ppdK (bpr_I1154).
* 2-Oxoglutarate <=> Isocitrate. Isocitrate + NADP+ <=> 2-Oxoglutarate + CO2 + NADPH + H+ (R00267, EC 1.1.1.42). Catalysed by isocitrate dehydrogenase: icd (bpr_I1102).
* Isocitrate <=> cis-Aconitate. Isocitrate <=> cis-Aconitate + H2O (R01900, EC 4.2.1.3). Catalysed by aconitate hydratase: acnA (bpr_I2797).
* cis-Aconitate <=> Citrate. Citrate <=> cis-Aconitate + H2O (R01325, EC 4.2.1.3). Catalysed by aconitate hydratase: acnA.
* Oxaloacetate + Acetyl-CoA <=> Citrate. Citrate + CoA <=> Acetyl-CoA + H2O + Oxaloacetate (R00351, EC 2.3.3.1, 2.3.3.3, 2.3.3.5). Catalysed by citrate synthase: citZ (bpr_I1060); citrate (Re)-synthase: bpr_I1100.
* Isocitrate <=> Oxalosuccinate. Isocitrate + NADP+ <=> Oxalosuccinate + NADPH + H+ (R01899, EC 1.1.1.42). Catalysed by isocitrate dehydrogenase: icd.
* Oxalosuccinate <=> 2-Oxoglutarate. Oxalosuccinate <=> 2-Oxoglutarate + CO2 (R00268, EC 1.1.1.42). Catalysed by isocitrate dehydrogenase: icd.
* 2-Oxoglutarate <=> L-Glutamate. L-Glutamate + NADP+ + H2O <=> 2-Oxoglutarate + Ammonia + NADPH + H+ (R00248, EC 1.4.1.13, 1.4.1.4). Catalysed by glutamate dehydrogenase (NADP+): bpr_I2129; glutamate synthase (NADPH) large chain: gltB (bpr_I0123); glutamate synthase (NADPH) small chain: gltD (bpr_I0124), gltA1 (bpr_I0947), gltA3 (bpr_I1306).
* Glycine <=> L-Serine. 5,10-Methylenetetrahydrofolate + Glycine + H2O <=> Tetrahydrofolate + L-Serine (R00945, EC 2.1.2.1). Catalysed by glycine hydroxymethyltransferase: glyA (bpr_I1796).
* D-Glycerate <=> 2-Phospho-D-glycerate. D-Glycerate + ATP <=> 2-Phospho-D-glycerate + ADP (R08572, EC 2.7.1.165). Catalysed by glycerate 2-kinase: bpr_I0130.
* Phenylacetic acid <=> Phenylacetyl-CoA. ATP + Phenylacetic acid + CoA <=> AMP + Diphosphate + Phenylacetyl-CoA (R02539, EC 6.2.1.30). Catalysed by phenylacetate-CoA ligase: paaK (bpr_I1504).
* (3S)-3-Hydroxyadipyl-CoA <=> 3-Oxoadipyl-CoA. (3S)-3-Hydroxyadipyl-CoA + NAD+ <=> 3-Oxoadipyl-CoA + NADH + H+ (R06941, EC 1.1.1.157). Catalysed by 3-hydroxybutyryl-CoA dehydrogenase: hbd (bpr_I2486).
* Acetate <=> Acetyl-CoA. ATP + Acetate + CoA <=> AMP + Diphosphate + Acetyl-CoA (R00235, EC 6.2.1.1). Catalysed by acetyl-CoA synthetase: acsA (bpr_I1274).
* Formate + Tetrahydrofolate <=> 10-Formyltetrahydrofolate. Tetrahydrofolate + Formate + ATP <=> ADP + Orthophosphate + 10-Formyltetrahydrofolate (R00943, EC 6.3.4.3). Catalysed by formate--tetrahydrofolate ligase: fhs (bpr_I1302).
* 10-Formyltetrahydrofolate <=> 5,10-Methenyltetrahydrofolate. 5,10-Methenyltetrahydrofolate + H2O <=> 10-Formyltetrahydrofolate + H+ (R01655, EC 3.5.4.9). Catalysed by methylenetetrahydrofolate dehydrogenase (NADP+) / methenyltetrahydrofolate cyclohydrolase: folD (bpr_I1303).
* 5,10-Methenyltetrahydrofolate <=> 5,10-Methylenetetrahydrofolate. 5,10-Methylenetetrahydrofolate + NADP+ <=> 5,10-Methenyltetrahydrofolate + NADPH (R01220, EC 1.5.1.5). Catalysed by methylenetetrahydrofolate dehydrogenase (NADP+) / methenyltetrahydrofolate cyclohydrolase: folD.
* 5,10-Methylenetetrahydrofolate <=> 5-Methyltetrahydrofolate. 5-Methyltetrahydrofolate + NAD+ <=> 5,10-Methylenetetrahydrofolate + NADH + H+ (R07168, EC 1.5.1.54). Catalysed by methylenetetrahydrofolate reductase (NADH): metF (bpr_I2211).
* L-Aspartate <=> 4-Phospho-L-aspartate. ATP + L-Aspartate <=> ADP + 4-Phospho-L-aspartate (R00480, EC 2.7.2.4). Catalysed by aspartate kinase: bpr_I2440.
* 4-Phospho-L-aspartate <=> L-Aspartate 4-semialdehyde. L-Aspartate 4-semialdehyde + Orthophosphate + NADP+ <=> 4-Phospho-L-aspartate + NADPH + H+ (R02291, EC 1.2.1.11). Catalysed by aspartate-semialdehyde dehydrogenase: asd (bpr_I1664).
* L-Ribulose 5-phosphate <=> D-Xylulose 5-phosphate (R05850, EC 5.1.3.4). Catalysed by L-ribulose-5-phosphate 4-epimerase: araD (bpr_I2814).
* D-Fructose 6-phosphate <=> D-Fructose 1,6-bisphosphate. ATP + D-Fructose 6-phosphate <=> ADP + D-Fructose 1,6-bisphosphate (R00756, EC 2.7.1.11). Catalysed by 6-phosphofructokinase 1: pfkA4 (bpr_I2767); ATP-dependent phosphofructokinase / diphosphate-dependent phosphofructokinase: pfkA1 (bpr_I0224), pfkA2 (bpr_I1068), pfkA3 (bpr_I2648).
* Oxaloacetate <=> Phosphoenolpyruvate. ATP + Oxaloacetate <=> ADP + Phosphoenolpyruvate + CO2 (R00341, EC 4.1.1.49). Catalysed by phosphoenolpyruvate carboxykinase (ATP): pckA (bpr_I0091).
* 2-Oxo-2,3-dihydrofuran-5-acetate <=> 3-Oxoadipate. 2-Oxo-2,3-dihydrofuran-5-acetate + H2O <=> 3-Oxoadipate (R02991, EC 3.1.1.24). Catalysed by 3-oxoadipate enol-lactonase: bpr_I1262.
* Acetaldehyde <=> Acetate. Acetaldehyde + NAD+ + H2O <=> Acetate + NADH + H+ (R00710, EC 1.2.1.3). Catalysed by aldehyde dehydrogenase (NAD+): bpr_I1005.
* Ethylene glycol <=> Glycolaldehyde. Ethylene glycol + NAD+ <=> Glycolaldehyde + NADH + H+ (R01781, EC 1.1.1.77). Catalysed by lactaldehyde reductase: fucO (bpr_I2065).
* Pyruvate <=> Phosphoenolpyruvate. ATP + Pyruvate <=> ADP + Phosphoenolpyruvate (R00200, EC 2.7.1.40). Catalysed by pyruvate kinase: pykA (bpr_I0083).
* Pyruvate <=> Acetyl-CoA. Acetyl-CoA + Formate <=> CoA + Pyruvate (R00212, EC 2.3.1.54). Catalysed by formate C-acetyltransferase: pflB (bpr_I0112).
* (S)-3-Hydroxybutanoyl-CoA <=> Acetoacetyl-CoA. (S)-3-Hydroxybutanoyl-CoA + NADP+ <=> Acetoacetyl-CoA + NADPH + H+ (R01976, EC 1.1.1.157). Catalysed by 3-hydroxybutyryl-CoA dehydrogenase: hbd.
* L-Glutamate <=> L-Glutamine. 2 L-Glutamate + NADP+ <=> L-Glutamine + 2-Oxoglutarate + NADPH + H+ (R00114, EC 1.4.1.13). Catalysed by glutamate synthase (NADPH) large chain: gltB; glutamate synthase (NADPH) small chain: gltD, gltA1, gltA3.
* L-Glutamate <=> L-Glutamyl-tRNA(Glu). tRNA(Glu) + L-Glutamate + ATP <=> L-Glutamyl-tRNA(Glu) + Diphosphate + AMP (R05578, EC 6.1.1.17). Catalysed by glutamyl-tRNA synthetase: gltX (bpr_I1497).
* 3-Phospho-D-glycerate <=> 3-Phosphonooxypyruvate. 3-Phospho-D-glycerate + NAD+ <=> 3-Phosphonooxypyruvate + NADH + H+ (R01513, EC 1.1.1.95). Catalysed by D-3-phosphoglycerate dehydrogenase / 2-oxoglutarate reductase: serA (bpr_I1342).
* Glycerone phosphate <=> Methylglyoxal. Glycerone phosphate <=> Methylglyoxal + Orthophosphate (R01016, EC 4.2.3.3). Catalysed by methylglyoxal synthase: mgsA1 (bpr_I1481), mgsA2 (bpr_I2940).
* D-Fructose 6-phosphate <=> D-Fructose 1,6-bisphosphate. Diphosphate + D-Fructose 6-phosphate <=> Orthophosphate + D-Fructose 1,6-bisphosphate (R00764, EC 2.7.1.90). Catalysed by ATP-dependent phosphofructokinase / diphosphate-dependent phosphofructokinase: pfkA1, pfkA2, pfkA3.
* D-Ribose 5-phosphate <=> 5-Phospho-alpha-D-ribose 1-diphosphate. ATP + D-Ribose 5-phosphate <=> AMP + 5-Phospho-alpha-D-ribose 1-diphosphate (R01049, EC 2.7.6.1). Catalysed by ribose-phosphate pyrophosphokinase: prsA1 (bpr_I0286), prsA2 (bpr_I1544), prsA3 (bpr_I2334).
* Glutaconyl-1-CoA <=> Crotonoyl-CoA. Glutaconyl-1-CoA <=> Crotonoyl-CoA + CO2 (R03028, EC 1.3.8.6, 7.2.4.5). Catalysed by carboxybiotin decarboxylase: bpr_I1229; glutaconyl-CoA/methylmalonyl-CoA decarboxylase subunit gamma: bpr_I1228; glutaconyl-CoA/methylmalonyl-CoA decarboxylase subunit delta: bpr_I1227.
* L-Serine <=> O-Acetyl-L-serine. L-Serine + Acetyl-CoA <=> O-Acetyl-L-serine + CoA (R00586, EC 2.3.1.30). Catalysed by serine O-acetyltransferase: cysE (bpr_I0888).
* Hydrogen sulfide + O-Acetyl-L-serine <=> Acetate + L-Cysteine. O-Acetyl-L-serine + Hydrogen sulfide <=> L-Cysteine + Acetate (R00897, EC 2.5.1.47). Catalysed by cysteine synthase: cysK (bpr_I1089).
* L-Serine <=> 5,10-Methylenetetrahydromethanopterin. L-Serine + 5,6,7,8-Tetrahydromethanopterin <=> 5,10-Methylenetetrahydromethanopterin + Glycine + H2O (R09099, EC 2.1.2.1). Catalysed by glycine hydroxymethyltransferase: glyA.
* 2-Phospho-D-glycerate <=> 3-Phospho-D-glycerate (R01518, EC 5.4.2.12). Catalysed by 2,3-bisphosphoglycerate-independent phosphoglycerate mutase: gpmA (bpr_I1294).
* alpha-D-Glucose 6-phosphate <=> beta-D-Fructose 6-phosphate (R02740, EC 5.3.1.9). Catalysed by glucose-6-phosphate isomerase: gpi.
* Coenzyme F420 <=> Reduced coenzyme F420. Coenzyme F420 + Hydrogen <=> Reduced coenzyme F420 (R03025, EC 1.12.98.1). Catalysed by coenzyme F420 hydrogenase subunit beta: bpr_I2415.
* L-Aspartate 4-semialdehyde <=> (2S,4S)-4-Hydroxy-2,3,4,5-tetrahydrodipicolinate. L-Aspartate 4-semialdehyde + Pyruvate <=> (2S,4S)-4-Hydroxy-2,3,4,5-tetrahydrodipicolinate + H2O (R10147, EC 4.3.3.7). Catalysed by 4-hydroxy-tetrahydrodipicolinate synthase: dapA (bpr_I2454).
* Ammonia <=> L-Glutamine. ATP + L-Glutamate + Ammonia <=> ADP + Orthophosphate + L-Glutamine (R00253, EC 6.3.1.2). Catalysed by glutamine synthetase: glnA1 (bpr_I0122), glnA2 (bpr_I2337), glnA3 (bpr_I2610).
* 3'-Phosphoadenylyl sulfate <=> Adenylyl sulfate. 3'-Phosphoadenylyl sulfate + H2O <=> Adenylyl sulfate + Orthophosphate (R00508, EC 3.1.3.7). Catalysed by bifunctional oligoribonuclease and PAP phosphatase NrnA: bpr_I0968, bpr_I1433.
* Carbamoyl phosphate <=> Ammonia + CO2. ATP + Ammonia + HCO3- <=> ADP + Carbamoyl phosphate + H2O (R00150, EC 2.7.2.2). Catalysed by carbamate kinase: arcC (bpr_I0197).
* UDP-glucose <=> UDP-glucuronate. UDP-glucose + H2O + 2 NAD+ <=> UDP-glucuronate + 2 NADH + 2 H+ (R00286, EC 1.1.1.22). Catalysed by UDPglucose 6-dehydrogenase: bpr_I0828.
* O-Phospho-L-serine <=> L-Serine. O-Phospho-L-serine + H2O <=> L-Serine + Orthophosphate (R00582, EC 3.1.3.3). Catalysed by phosphoserine / homoserine phosphotransferase: thrH (bpr_I1141).
* D-Fructose 1-phosphate <=> Glycerone phosphate. D-Fructose 1-phosphate <=> Glycerone phosphate + D-Glyceraldehyde (R02568, EC 4.1.2.13). Catalysed by fructose-bisphosphate aldolase, class II: fbaA.
* alpha-D-Glucose <=> beta-D-Glucose (R01602, EC 5.1.3.3). Catalysed by aldose 1-epimerase: bpr_I0228.
* beta-D-Glucose <=> beta-D-Glucose 6-phosphate. ATP + beta-D-Glucose <=> ADP + beta-D-Glucose 6-phosphate (R01600, EC 2.7.1.2). Catalysed by glucokinase: glk (bpr_I0100), bpr_III021.
* alpha-D-Glucose <=> alpha-D-Glucose 6-phosphate. ATP + alpha-D-Glucose <=> ADP + alpha-D-Glucose 6-phosphate (R01786, EC 2.7.1.2). Catalysed by glucokinase: glk, bpr_III021.
* D-Glucose 1-phosphate <=> alpha-D-Glucose 6-phosphate (R00959, EC 5.4.2.2). Catalysed by phosphoglucomutase: bpr_I0554, bpr_I1037.
* Butanoyl-CoA <=> Crotonoyl-CoA. Butanoyl-CoA + FAD <=> FADH2 + Crotonoyl-CoA (R01175, EC 1.3.8.1). Catalysed by butyryl-CoA dehydrogenase: bcd (bpr_I2485).
* Benzoyl phosphate <=> Benzoate. Benzoyl phosphate + H2O <=> Benzoate + Orthophosphate (R01421, EC 3.6.1.7). Catalysed by acylphosphatase: bpr_I0742.
* D-Glucuronate <=> D-Fructuronate (R01482, EC 5.3.1.12). Catalysed by glucuronate isomerase: uxaC.
* L-Homoserine <=> O-Phospho-L-homoserine. ATP + L-Homoserine <=> ADP + O-Phospho-L-homoserine (R01771, EC 2.7.1.39). Catalysed by phosphoserine / homoserine phosphotransferase: thrH.
* O-Phospho-L-homoserine <=> L-Threonine. O-Phospho-L-homoserine + H2O <=> L-Threonine + Orthophosphate (R01466, EC 4.2.3.1). Catalysed by threonine synthase: thrC (bpr_I1058).
* L-Threonine <=> Glycine. L-Threonine <=> Glycine + Acetaldehyde (R00751, EC 4.1.2.48). Catalysed by threonine aldolase: bpr_I2855.
* L-Homoserine <=> L-Aspartate 4-semialdehyde. L-Homoserine + NAD+ <=> L-Aspartate 4-semialdehyde + NADH + H+ (R01773, EC 1.1.1.3). Catalysed by homoserine dehydrogenase: bpr_I2441.
* L-Homoserine <=> L-Aspartate 4-semialdehyde. L-Homoserine + NADP+ <=> L-Aspartate 4-semialdehyde + NADPH + H+ (R01775, EC 1.1.1.3). Catalysed by homoserine dehydrogenase: bpr_I2441.
* L-Homoserine <=> O-Succinyl-L-homoserine. Succinyl-CoA + L-Homoserine <=> CoA + O-Succinyl-L-homoserine (R01777, EC 2.3.1.46). Catalysed by homoserine O-succinyltransferase/O-acetyltransferase: metA (bpr_I1417).
* Pectin <=> Pectate. Pectin + n H2O <=> n Methanol + Pectate (R02362, EC 3.1.1.11). Catalysed by pectinesterase: pme8A (bpr_I1084).
* Pectate <=> 4-(4-Deoxy-alpha-D-gluc-4-enuronosyl)-D-galacturonate. Pectate <=> 4-(4-Deoxy-alpha-D-gluc-4-enuronosyl)-D-galacturonate + Pectate (R02361, EC 4.2.2.2). Catalysed by pectate lyase: pel1A (bpr_I2372).
* L-Rhamnose <=> L-Rhamnulose (R02437, EC 5.3.1.14). Catalysed by L-rhamnose isomerase: rhaA (bpr_I1780).
* L-Rhamnulose <=> L-Rhamnulose 1-phosphate. ATP + L-Rhamnulose <=> ADP + L-Rhamnulose 1-phosphate (R03014, EC 2.7.1.5). Catalysed by rhamnulokinase: rhaB (bpr_I1778).
* L-Rhamnulose 1-phosphate <=> (S)-Lactaldehyde + Glycerone phosphate. L-Rhamnulose 1-phosphate <=> Glycerone phosphate + (S)-Lactaldehyde (R02263, EC 4.1.2.19). Catalysed by rhamnulose-1-phosphate aldolase: rhaD (bpr_I1779).
* D-Mannonate <=> D-Fructuronate. D-Mannonate + NAD+ <=> D-Fructuronate + NADH + H+ (R02454, EC 1.1.1.57). Catalysed by fructuronate reductase: uxuB (bpr_I0686).
* LL-2,6-Diaminoheptanedioate <=> meso-2,6-Diaminoheptanedioate (R02735, EC 5.1.1.7). Catalysed by diaminopimelate epimerase: dapF (bpr_I2388).
* meso-2,6-Diaminoheptanedioate <=> L-Lysine. meso-2,6-Diaminoheptanedioate <=> L-Lysine + CO2 (R00451, EC 4.1.1.20). Catalysed by diaminopimelate decarboxylase: lysA (bpr_I1243).
* D-Fructose <=> D-Fructose 1-phosphate. Protein N(pi)-phospho-L-histidine + D-Fructose <=> Protein histidine + D-Fructose 1-phosphate (R03232, EC 2.7.1.202). Catalysed by fructose PTS system EIIBC or EIIC component: bpr_I2104.
* D-Allose 6-phosphate <=> D-Allulose 6-phosphate (R09030, EC 5.3.1.6). Catalysed by ribose 5-phosphate isomerase B: rpiB1, rpiB2.
* O-Phospho-L-serine <=> 3-Phosphonooxypyruvate. O-Phospho-L-serine + 2-Oxoglutarate <=> 3-Phosphonooxypyruvate + L-Glutamate (R04173, EC 2.6.1.52). Catalysed by phosphoserine aminotransferase: serC (bpr_I1341).
* 2,3,4,5-Tetrahydrodipicolinate <=> (2S,4S)-4-Hydroxy-2,3,4,5-tetrahydrodipicolinate. 2,3,4,5-Tetrahydrodipicolinate + NAD+ + H2O <=> (2S,4S)-4-Hydroxy-2,3,4,5-tetrahydrodipicolinate + NADH + H+ (R04198, EC 1.17.1.8). Catalysed by 4-hydroxy-tetrahydrodipicolinate reductase: dapB (bpr_I2453).
* 2,3,4,5-Tetrahydrodipicolinate <=> (2S,4S)-4-Hydroxy-2,3,4,5-tetrahydrodipicolinate. 2,3,4,5-Tetrahydrodipicolinate + NADP+ + H2O <=> (2S,4S)-4-Hydroxy-2,3,4,5-tetrahydrodipicolinate + NADPH + H+ (R04199, EC 1.17.1.8). Catalysed by 4-hydroxy-tetrahydrodipicolinate reductase: dapB.
* N-Succinyl-LL-2,6-diaminoheptanedioate <=> N-Succinyl-2-L-amino-6-oxoheptanedioate. N-Succinyl-LL-2,6-diaminoheptanedioate + 2-Oxoglutarate <=> N-Succinyl-2-L-amino-6-oxoheptanedioate + L-Glutamate (R04475, EC 2.6.1.17). Catalysed by acetylornithine/N-succinyldiaminopimelate aminotransferase: argD (bpr_I1809).
* Chloroacetaldehyde <=> Chloroacetic acid. Chloroacetaldehyde + NAD+ + H2O <=> Chloroacetic acid + NADH + H+ (R05286, EC 1.2.1.3). Catalysed by aldehyde dehydrogenase (NAD+): bpr_I1005.
* trans-3-Chloroallyl aldehyde <=> trans-3-Chloroacrylic acid. trans-3-Chloroallyl aldehyde + H2O <=> trans-3-Chloroacrylic acid + 2 H+ (R05237, EC 1.2.1.3). Catalysed by aldehyde dehydrogenase (NAD+): bpr_I1005.
* cis-3-Chloroallyl aldehyde <=> cis-3-Chloroacrylic acid. cis-3-Chloroallyl aldehyde + H2O <=> cis-3-Chloroacrylic acid + 2 H+ (R05238, EC 1.2.1.3). Catalysed by aldehyde dehydrogenase (NAD+): bpr_I1005.
* Phenylpropanoate <=> trans-Cinnamate. Phenylpropanoate + NAD+ <=> trans-Cinnamate + NADH + H+ (R02252, EC 1.3.1.31). Catalysed by 2-enoate reductase: bpr_I1763, bpr_I1977.
* D-Mannonate <=> 2-Dehydro-3-deoxy-D-gluconate. D-Mannonate <=> 2-Dehydro-3-deoxy-D-gluconate + H2O (R05606, EC 4.2.1.8). Catalysed by mannonate dehydratase: uxuA (bpr_I0685).

[Other genes on the map]
* kduI (bpr_I0929): 5-keto 4-deoxyuronate isomerase KduI [K01815; EC 5.3.1.17]

Name of this pathway: Microbial metabolism in diverse environments - Butyrivibrio proteoclasticus
KEGG pathway bpb01120
Class: Pathway map

[Modules complete in this genome]
* Pentose phosphate pathway, non-oxidative phase, fructose-6P => ribose-5P (M00007)
* Galacturonate degradation, bacteria, galacturonate => pyruvate + glyceraldehyde-3P (M00631)
* Phosphate acetyltransferase-acetate kinase pathway, acetyl-CoA => acetate (M00579)
